Metabolic pathways - Salmonella enterica subsp. arizonae (part 9 of 9)
KEGG pathway ses01100
Organism: Salmonella enterica subsp. arizonae (Prokaryotes > Bacteria > Enterobacteria > Salmonella)
The steps and any description are KEGG's general ones. This genome's genes are matched to them by orthology.

Further reactions
  O-Acetyl-L-homoserine <=> L-Homocysteine. O-Acetyl-L-homoserine + Thiosulfate + Thioredoxin + H+ <=> L-Homocysteine + Sulfite + Thioredoxin disulfide + Acetate (R02026). Catalysed by cystathionine gamma-synthase: SARI_03556.
  Mannitol <=> D-Mannitol 1-phosphate. D-Mannitol 1-phosphate + H2O <=> Mannitol + Orthophosphate (R02167, EC 3.1.3.22). Catalysed by mannitol-1-/sugar-/sorbitol-6-phosphatase: SARI_00566; mannitol-1-/sugar-/sorbitol-6-/2-deoxyglucose-6-phosphatase: SARI_01654.
  D-Mannitol 1-phosphate <=> D-Fructose 6-phosphate. D-Mannitol 1-phosphate + NAD+ <=> D-Fructose 6-phosphate + NADH + H+ (R00758, EC 1.1.1.17). Catalysed by mannitol-1-phosphate 5-dehydrogenase: SARI_03954.
  Propane-1,2-diol <=> (S)-Lactaldehyde. Propane-1,2-diol + NAD+ <=> (S)-Lactaldehyde + NADH + H+ (R02257, EC 1.1.1.77). Catalysed by lactaldehyde reductase: SARI_04689.
  (S)-Lactaldehyde <=> Methylglyoxal. (S)-Lactaldehyde + NAD+ <=> Methylglyoxal + NADH + H+ (R10715, EC 1.1.1.6). Catalysed by glycerol dehydrogenase: SARI_03549.
  Arachidonate <=> Phosphatidylcholine. Phosphatidylcholine + H2O <=> 1-Acyl-sn-glycero-3-phosphocholine + Arachidonate (R01317, EC 3.1.1.4). Catalysed by phospholipase A1/A2: SARI_03700.
  Nicotinamide-beta-riboside <=> Nicotinamide. Nicotinamide-beta-riboside + Orthophosphate <=> Nicotinamide + alpha-D-Ribose 1-phosphate (R02294, EC 2.4.2.1). Catalysed by purine-nucleoside phosphorylase: SARI_03008.
  Nicotinamide-beta-riboside <=> Nicotinamide D-ribonucleotide. Nicotinamide D-ribonucleotide + H2O <=> Nicotinamide-beta-riboside + Orthophosphate (R02323, EC 3.1.3.5). Catalysed by 5'-nucleotidase: SARI_02260; 5'/3'-nucleotidase: SARI_00029; 5'-nucleotidase / UDP-sugar diphosphatase: SARI_02439.
  Nicotinamide D-ribonucleotide <=> NAD+. NAD+ + H2O <=> AMP + Nicotinamide D-ribonucleotide (R00103, EC 3.6.1.22, 3.6.1.9). Catalysed by NAD+ diphosphatase: SARI_03492; nucleoside triphosphate diphosphatase: SARI_00007.
  Nicotinamide D-ribonucleotide <=> NAD+. ATP + Nicotinamide D-ribonucleotide <=> Diphosphate + NAD+ (R00137, EC 2.7.7.1, 2.7.7.18). Catalysed by nicotinate-nucleotide adenylyltransferase: SARI_02287; HTH-type transcriptional regulator, transcriptional repressor of NAD biosynthesis genes: SARI_03003.
  Nicotinamide D-ribonucleotide <=> Nicotinate D-ribonucleotide. Nicotinamide D-ribonucleotide + H2O <=> Nicotinate D-ribonucleotide + Ammonia (R02322, EC 3.5.1.42). Catalysed by nicotinamide-nucleotide amidase: SARI_00142.
  Nicotinamide-beta-riboside <=> Nicotinamide D-ribonucleotide. ATP + Nicotinamide-beta-riboside <=> ADP + Nicotinamide D-ribonucleotide (R02324, EC 2.7.1.22). Catalysed by HTH-type transcriptional regulator, transcriptional repressor of NAD biosynthesis genes: SARI_03003.
  Propane-1,2-diol <=> Propanal. Propane-1,2-diol <=> Propanal + H2O (R02376, EC 4.2.1.28). Catalysed by propanediol dehydratase large subunit: SARI_00847; propanediol dehydratase medium subunit: SARI_00846; propanediol dehydratase small subunit: SARI_00845.
  Propane-1-ol <=> Propanal. Propane-1-ol + NAD+ <=> Propanal + NADH + H+ (R02377, EC 1.1.1.202). Catalysed by 1-propanol dehydrogenase: SARI_00835.
  L-Rhamnose <=> L-Rhamnulose (R02437, EC 5.3.1.14). Catalysed by L-rhamnose isomerase: SARI_03601.
  L-Rhamnulose <=> L-Rhamnulose 1-phosphate. ATP + L-Rhamnulose <=> ADP + L-Rhamnulose 1-phosphate (R03014, EC 2.7.1.5). Catalysed by rhamnulokinase: SARI_03600.
  L-Rhamnulose 1-phosphate <=> Glycerone phosphate. L-Rhamnulose 1-phosphate <=> Glycerone phosphate + (S)-Lactaldehyde (R02263, EC 4.1.2.19). Catalysed by rhamnulose-1-phosphate aldolase: SARI_03602.
  Deoxycytidine <=> Deoxyuridine. Deoxycytidine + H2O <=> Deoxyuridine + Ammonia (R02485, EC 3.5.4.5). Catalysed by cytidine deaminase: SARI_00718.
  Deoxyuridine <=> dUMP. ATP + Deoxyuridine <=> ADP + dUMP (R02099, EC 2.7.1.21). Catalysed by thymidine kinase: SARI_01203.
  Deoxyuridine <=> dUMP. dUMP + H2O <=> Deoxyuridine + Orthophosphate (R02102, EC 3.1.3.5, 3.1.3.89, 3.1.3.-). Catalysed by 5'-nucleotidase: SARI_02260; 5'/3'-nucleotidase: SARI_00029; 5'-deoxynucleotidase: SARI_00568; pyrimidine 5'-nucleotidase: SARI_03021; 5'-nucleotidase / UDP-sugar diphosphatase: SARI_02439.
  Deoxyuridine <=> Uracil. Deoxyuridine + Orthophosphate <=> Uracil + 2-Deoxy-D-ribose 1-phosphate (R02484, EC 2.4.2.3, 2.4.2.4, 2.4.2.1). Catalysed by uridine phosphorylase: SARI_03689, SARI_03742; thymidine phosphorylase: SARI_03010; purine-nucleoside phosphorylase: SARI_03008.
  (R)-Lactaldehyde <=> Methylglyoxal. (R)-Lactaldehyde + NAD+ <=> Methylglyoxal + NADH + H+ (R02527, EC 1.1.1.79). Catalysed by glyoxylate/hydroxypyruvate reductase: SARI_01863.
  (R)-S-Lactoylglutathione <=> Methylglyoxal. (R)-S-Lactoylglutathione <=> Glutathione + Methylglyoxal (R02530, EC 4.4.1.5). Catalysed by lactoylglutathione lyase: SARI_01546.
  Mannitol <=> D-Mannitol 1-phosphate. Protein N(pi)-phospho-L-histidine + Mannitol <=> Protein histidine + D-Mannitol 1-phosphate (R02704, EC 2.7.1.197). Catalysed by mannitol PTS system EIIA component: SARI_04563; mannitol PTS system EIICBA or EIICB component: SARI_03955, SARI_04564.
  beta-D-Fructose 6-phosphate <=> alpha-D-Glucose 6-phosphate. alpha-D-Glucose 6-phosphate <=> beta-D-Fructose 6-phosphate (R02740, EC 5.3.1.9). Catalysed by glucose-6-phosphate isomerase: SARI_03461.
  2-Deoxy-D-ribose 1-phosphate <=> 2-Deoxy-D-ribose 5-phosphate (R02749, EC 5.4.2.7). Catalysed by phosphopentomutase: SARI_03009.
  2-Deoxy-D-ribose 5-phosphate <=> D-Glyceraldehyde 3-phosphate. 2-Deoxy-D-ribose 5-phosphate <=> D-Glyceraldehyde 3-phosphate + Acetaldehyde (R01066, EC 4.1.2.4). Catalysed by deoxyribose-phosphate aldolase: SARI_03011.
  2-Deoxy-D-ribose 5-phosphate <=> Deoxyribose. 2-Deoxy-D-ribose 5-phosphate + ADP <=> Deoxyribose + ATP (R02750, EC 2.7.1.15, 2.7.1.229). Catalysed by ribokinase: SARI_03764, SARI_03856.
  3-Oxoacyl-[acyl-carrier protein] <=> (3R)-3-Hydroxyacyl-[acyl-carrier protein]. (3R)-3-Hydroxyacyl-[acyl-carrier protein] + NADP+ <=> 3-Oxoacyl-[acyl-carrier protein] + NADPH + H+ (R02767, EC 1.1.1.100). Catalysed by 3-oxoacyl-[acyl-carrier protein] reductase: SARI_01803.
  (3R)-3-Hydroxyacyl-[acyl-carrier protein] <=> trans-2,3-Dehydroacyl-[acyl-carrier protein]. (3R)-3-Hydroxyacyl-[acyl-carrier protein] <=> trans-2,3-Dehydroacyl-[acyl-carrier protein] + H2O (R10208, EC 4.2.1.59). Catalysed by 3-hydroxyacyl-[acyl-carrier protein] dehydratase / trans-2-decenoyl-[acyl-carrier protein] isomerase: SARI_01943; 3-hydroxyacyl-[acyl-carrier-protein] dehydratase: SARI_02775.
  UDP-N-acetylmuramoyl-L-alanine <=> UDP-N-acetylmuramoyl-L-alanyl-D-glutamate. ATP + UDP-N-acetylmuramoyl-L-alanine + D-Glutamate <=> ADP + Orthophosphate + UDP-N-acetylmuramoyl-L-alanyl-D-glutamate (R02783, EC 6.3.2.9). Catalysed by UDP-N-acetylmuramoylalanine--D-glutamate ligase: SARI_02875.
  UDP-N-acetylmuramoyl-L-alanyl-gamma-D-glutamyl-L-lysine <=> UDPMurNAc(oyl-L-Ala-D-gamma-Glu-L-Lys-D-Ala-D-Ala). ATP + UDP-N-acetylmuramoyl-L-alanyl-gamma-D-glutamyl-L-lysine + D-Alanyl-D-alanine <=> ADP + Orthophosphate + UDPMurNAc(oyl-L-Ala-D-gamma-Glu-L-Lys-D-Ala-D-Ala) (R04573, EC 6.3.2.10). Catalysed by UDP-N-acetylmuramoyl-tripeptide--D-alanyl-D-alanine ligase: SARI_02877.
  UDPMurNAc(oyl-L-Ala-D-gamma-Glu-L-Lys-D-Ala-D-Ala) <=> MurAc(oyl-L-Ala-D-gamma-Glu-L-Lys-D-Ala-D-Ala)-diphospho-undecaprenol. UDPMurNAc(oyl-L-Ala-D-gamma-Glu-L-Lys-D-Ala-D-Ala) + di-trans,poly-cis-Undecaprenyl phosphate <=> UMP + MurAc(oyl-L-Ala-D-gamma-Glu-L-Lys-D-Ala-D-Ala)-diphospho-undecaprenol (R05629, EC 2.7.8.13). Catalysed by phospho-N-acetylmuramoyl-pentapeptide-transferase: SARI_02876.
  MurAc(oyl-L-Ala-D-gamma-Glu-L-Lys-D-Ala-D-Ala)-diphospho-undecaprenol <=> Undecaprenyl-diphospho-N-acetylmuramoyl-(N-acetylglucosamine)-L-alanyl-gamma-D-glutamyl-L-lysyl-D-alanyl-D-alanine. MurAc(oyl-L-Ala-D-gamma-Glu-L-Lys-D-Ala-D-Ala)-diphospho-undecaprenol + UDP-N-acetyl-alpha-D-glucosamine <=> Undecaprenyl-diphospho-N-acetylmuramoyl-(N-acetylglucosamine)-L-alanyl-gamma-D-glutamyl-L-lysyl-D-alanyl-D-alanine + UDP (R05662, EC 2.4.1.227). Catalysed by UDP-N-acetylglucosamine--N-acetylmuramyl-(pentapeptide) pyrophosphoryl-undecaprenol N-acetylglucosamine transferase: SARI_02873.
  XTP <=> Xanthosine 5'-phosphate. XTP + H2O <=> Xanthosine 5'-phosphate + Diphosphate (R02720, EC 3.6.1.66). Catalysed by XTP/dITP diphosphohydrolase: SARI_04542.
  Pantetheine <=> Pantetheine 4'-phosphate. ATP + Pantetheine <=> ADP + Pantetheine 4'-phosphate (R02971, EC 2.7.1.33). Catalysed by type I pantothenate kinase: SARI_03523.
  UDP-N-acetylmuramoyl-L-alanine <=> UDP-N-acetylmuramate. ATP + UDP-N-acetylmuramate + L-Alanine <=> ADP + Orthophosphate + UDP-N-acetylmuramoyl-L-alanine (R03193, EC 6.3.2.8). Catalysed by UDP-N-acetylmuramate--alanine ligase: SARI_02872.
  O-Acetyl-L-homoserine <=> L-Cystathionine. O-Acetyl-L-homoserine + L-Cysteine <=> L-Cystathionine + Acetate (R03217, EC 2.5.1.48). Catalysed by cystathionine gamma-synthase: SARI_03556.
  3-Hydroxyphenylacetate <=> 3,4-Dihydroxyphenylacetate. 3-Hydroxyphenylacetate + Oxygen + NADH + H+ <=> 3,4-Dihydroxyphenylacetate + NAD+ + H2O (R03299, EC 1.14.14.9). Catalysed by 4-hydroxyphenylacetate 3-monooxygenase: SARI_01904; flavin reductase (NADH): SARI_01905.
  2',3'-Cyclic AMP <=> 3'-AMP. 2',3'-Cyclic AMP + H2O <=> 3'-AMP (R03537, EC 3.1.4.16). Catalysed by 2',3'-cyclic-nucleotide 2'-phosphodiesterase / 3'-nucleotidase: SARI_03228.
  3'-AMP <=> Adenosine. 3'-AMP + H2O <=> Adenosine + Orthophosphate (R01562, EC 3.1.3.6). Catalysed by 2',3'-cyclic-nucleotide 2'-phosphodiesterase / 3'-nucleotidase: SARI_03228; 5'/3'-nucleotidase: SARI_00029.
  2',3'-Cyclic UMP <=> 3'-UMP. 2',3'-Cyclic UMP + H2O <=> 3'-UMP (R03538, EC 3.1.4.16). Catalysed by 2',3'-cyclic-nucleotide 2'-phosphodiesterase / 3'-nucleotidase: SARI_03228.
  3'-UMP <=> Uridine. 3'-UMP + H2O <=> Uridine + Orthophosphate (R01877, EC 3.1.3.6). Catalysed by 2',3'-cyclic-nucleotide 2'-phosphodiesterase / 3'-nucleotidase: SARI_03228; 5'/3'-nucleotidase: SARI_00029.
  Carbamate <=> Carbamoyl phosphate. ATP + Carbamate <=> ADP + Carbamoyl phosphate (R01395, EC 2.7.2.2, 6.3.5.5). Catalysed by carbamate kinase: SARI_03185; carbamoyl-phosphate synthase large subunit: SARI_02937; carbamoyl-phosphate synthase small subunit: SARI_02938.
  L-Selenocysteine <=> L-Alanine + Hydrogen selenide. L-Selenocysteine + Reduced acceptor <=> Hydrogen selenide + L-Alanine + Acceptor (R03599, EC 4.4.1.16). Catalysed by cysteine desulfurase / selenocysteine lyase: SARI_01606.
  Hydrogen selenide <=> Selenophosphoric acid. ATP + Hydrogen selenide + H2O <=> AMP + Selenophosphoric acid + Orthophosphate (R03595, EC 2.7.9.3). Catalysed by selenide, water dikinase: SARI_01682.
  Selenophosphoric acid <=> L-Selenocysteinyl-tRNA(Sec). L-Seryl-tRNA(Sec) + Selenophosphoric acid <=> L-Selenocysteinyl-tRNA(Sec) + Orthophosphate (R08219, EC 2.9.1.1). Catalysed by L-seryl-tRNA(Ser) seleniumtransferase: SARI_03965.
  Linoleate <=> Phosphatidylcholine. Phosphatidylcholine + H2O <=> 1-Acyl-sn-glycero-3-phosphocholine + Linoleate (R07064, EC 3.1.1.4). Catalysed by phospholipase A1/A2: SARI_03700.
  Glutaminyl-tRNA <=> L-Glutamine. ATP + L-Glutamine + tRNA(Gln) <=> AMP + Diphosphate + Glutaminyl-tRNA (R03652, EC 6.1.1.18). Catalysed by glutaminyl-tRNA synthetase: SARI_02255.
  Phylloquinone <=> Phylloquinol. Phylloquinone + NADH + H+ <=> Phylloquinol + NAD+ (R03816, EC 1.6.5.2). Catalysed by NAD(P)H dehydrogenase (quinone): SARI_01881; NAD(P)H dehydrogenase (quinone): SARI_03230.
  2',3'-Cyclic CMP <=> 3'-CMP. 2',3'-Cyclic CMP + H2O <=> 3'-CMP (R03929, EC 3.1.4.16). Catalysed by 2',3'-cyclic-nucleotide 2'-phosphodiesterase / 3'-nucleotidase: SARI_03228.
  3'-CMP <=> Cytidine. 3'-CMP + H2O <=> Cytidine + Orthophosphate (R02370, EC 3.1.3.6). Catalysed by 2',3'-cyclic-nucleotide 2'-phosphodiesterase / 3'-nucleotidase: SARI_03228; 5'/3'-nucleotidase: SARI_00029.
  3-Hydroxyisovaleryl-CoA <=> 3-Methylcrotonyl-CoA. 3-Hydroxyisovaleryl-CoA <=> 3-Methylcrotonyl-CoA + H2O (R04137, EC 4.2.1.17). Catalysed by 3-hydroxyacyl-CoA dehydrogenase / enoyl-CoA hydratase / 3-hydroxybutyryl-CoA epimerase: SARI_00511; 3-hydroxyacyl-CoA dehydrogenase / enoyl-CoA hydratase / 3-hydroxybutyryl-CoA epimerase / enoyl-CoA isomerase: SARI_03676.
  alpha-D-Galactosyl-(1->4)-beta-D-galactosyl-(1->4)-beta-D-glucosyl-(1<->1)-ceramide <=> Lactosylceramide. alpha-D-Galactosyl-(1->4)-beta-D-galactosyl-(1->4)-beta-D-glucosyl-(1<->1)-ceramide + H2O <=> D-Galactose + Lactosylceramide (R03618, EC 3.2.1.22). Catalysed by alpha-galactosidase: SARI_03359.
  (2S,3S)-3-Hydroxy-2-methylbutanoyl-CoA <=> 2-Methylacetoacetyl-CoA. (2S,3S)-3-Hydroxy-2-methylbutanoyl-CoA + NAD+ <=> 2-Methylacetoacetyl-CoA + NADH + H+ (R04203, EC 1.1.1.35). Catalysed by 3-hydroxyacyl-CoA dehydrogenase / enoyl-CoA hydratase / 3-hydroxybutyryl-CoA epimerase: SARI_00511; 3-hydroxyacyl-CoA dehydrogenase / enoyl-CoA hydratase / 3-hydroxybutyryl-CoA epimerase / enoyl-CoA isomerase: SARI_03676.
  (2S,3S)-3-Hydroxy-2-methylbutanoyl-CoA <=> 2-Methylbut-2-enoyl-CoA. (2S,3S)-3-Hydroxy-2-methylbutanoyl-CoA <=> 2-Methylbut-2-enoyl-CoA + H2O (R04204, EC 4.2.1.17). Catalysed by 3-hydroxyacyl-CoA dehydrogenase / enoyl-CoA hydratase / 3-hydroxybutyryl-CoA epimerase: SARI_00511; 3-hydroxyacyl-CoA dehydrogenase / enoyl-CoA hydratase / 3-hydroxybutyryl-CoA epimerase / enoyl-CoA isomerase: SARI_03676.
  2-Methylbut-2-enoyl-CoA <=> (S)-2-Methylbutanoyl-CoA. (S)-2-Methylbutanoyl-CoA + Acceptor <=> 2-Methylbut-2-enoyl-CoA + Reduced acceptor (R03172, EC 1.3.8.7). Catalysed by acyl-CoA dehydrogenase: SARI_02573.
  L-Selenocysteine <=> L-Selenocystathionine. O-Phosphorylhomoserine + L-Selenocysteine <=> L-Selenocystathionine + Orthophosphate (R04944, EC 2.5.1.48). Catalysed by cystathionine gamma-synthase: SARI_03556.
  L-Selenocystathionine <=> Selenohomocysteine. L-Selenocystathionine + H2O <=> Selenohomocysteine + Ammonia + Pyruvate (R04941, EC 4.4.1.13). Catalysed by cysteine-S-conjugate beta-lyase: SARI_04464; cysteine-S-conjugate beta-lyase: SARI_01414, SARI_01515.
  Selenohomocysteine <=> L-Selenomethionine. Selenohomocysteine + 5-Methyltetrahydropteroyltri-L-glutamate <=> L-Selenomethionine + Tetrahydropteroyltri-L-glutamate (R09365, EC 2.1.1.13, 2.1.1.14). Catalysed by 5-methyltetrahydrofolate--homocysteine methyltransferase: SARI_03468; 5-methyltetrahydropteroyltriglutamate--homocysteine methyltransferase: SARI_03692.
  L-Selenomethionine <=> Selenomethionyl-tRNA(Met). ATP + L-Selenomethionine + tRNA(Met) <=> AMP + Diphosphate + Selenomethionyl-tRNA(Met) (R04773, EC 6.1.1.10). Catalysed by methionyl-tRNA synthetase: SARI_00743.
  L-Selenocysteine <=> L-Selenocystathionine. O-Succinyl-L-homoserine + L-Selenocysteine <=> L-Selenocystathionine + Succinate (R04946, EC 2.5.1.48). Catalysed by cystathionine gamma-synthase: SARI_03556.
  2',3'-Cyclic GMP <=> Guanosine 3'-phosphate. 2',3'-Cyclic GMP + H2O <=> Guanosine 3'-phosphate (R05135, EC 3.1.4.16). Catalysed by 2',3'-cyclic-nucleotide 2'-phosphodiesterase / 3'-nucleotidase: SARI_03228.
  Guanosine 3'-phosphate <=> Guanosine. Guanosine 3'-phosphate + H2O <=> Guanosine + Orthophosphate (R02148, EC 3.1.3.6). Catalysed by 2',3'-cyclic-nucleotide 2'-phosphodiesterase / 3'-nucleotidase: SARI_03228; 5'/3'-nucleotidase: SARI_00029.
  trans-3-Chloroallyl aldehyde <=> trans-3-Chloro-2-propene-1-ol. trans-3-Chloro-2-propene-1-ol + NAD+ <=> trans-3-Chloroallyl aldehyde + NADH + H+ (R05233, EC 1.1.1.1). Catalysed by alcohol dehydrogenase: SARI_03603; S-(hydroxymethyl)glutathione dehydrogenase / alcohol dehydrogenase: SARI_01356; acetaldehyde dehydrogenase / alcohol dehydrogenase: SARI_01204; alcohol dehydrogenase, propanol-preferring: SARI_01402; alcohol dehydrogenase: SARI_03603, SARI_03967.
  cis-3-Chloroallyl aldehyde <=> cis-3-Chloro-2-propene-1-ol. cis-3-Chloro-2-propene-1-ol + NAD+ <=> cis-3-Chloroallyl aldehyde + NADH + H+ (R05234, EC 1.1.1.1). Catalysed by alcohol dehydrogenase: SARI_03603; S-(hydroxymethyl)glutathione dehydrogenase / alcohol dehydrogenase: SARI_01356; acetaldehyde dehydrogenase / alcohol dehydrogenase: SARI_01204; alcohol dehydrogenase, propanol-preferring: SARI_01402; alcohol dehydrogenase: SARI_03603, SARI_03967.
  cis-2-Chloro-4-carboxymethylenebut-2-en-1,4-olide <=> 2-Chloromaleylacetate. cis-2-Chloro-4-carboxymethylenebut-2-en-1,4-olide + H2O <=> 2-Chloromaleylacetate (R05511, EC 3.1.1.45). Catalysed by carboxymethylenebutenolidase: SARI_03690.
  D-Galactarate <=> 5-Dehydro-4-deoxy-D-glucarate. D-Galactarate <=> 5-Dehydro-4-deoxy-D-glucarate + H2O (R05608, EC 4.2.1.42). Catalysed by galactarate dehydratase: SARI_04366; L-talarate/galactarate dehydratase: SARI_03944.
  Reduced riboflavin <=> Riboflavin. Reduced riboflavin + NADP+ <=> Riboflavin + NADPH + H+ (R05707, EC 1.5.1.41). Catalysed by NAD(P)H-flavin reductase: SARI_03678.
  Cobalt-precorrin 3 <=> Cobalt-precorrin 4. Cobalt-precorrin 3 + S-Adenosyl-L-methionine <=> Cobalt-precorrin 4 + S-Adenosyl-L-homocysteine (R05809, EC 2.1.1.131). Catalysed by precorrin-3B C17-methyltransferase / cobalt-factor III methyltransferase: SARI_00861.
  D-Sorbitol <=> Sorbitol 6-phosphate. Protein N(pi)-phospho-L-histidine + D-Sorbitol <=> Protein histidine + Sorbitol 6-phosphate (R05820, EC 2.7.1.198). Catalysed by glucitol/sorbitol PTS system EIIA component: SARI_00138; glucitol/sorbitol PTS system EIIB component: SARI_00139; glucitol/sorbitol PTS system EIIC component: SARI_00140.
  Sorbitol 6-phosphate <=> Sorbose 1-phosphate. Sorbitol 6-phosphate + NADP+ <=> Sorbose 1-phosphate + NADPH + H+ (R03234, EC 1.1.1.-). Catalysed by L-sorbose 1-phosphate reductase: SARI_04565.
  Sorbitol 6-phosphate <=> D-Fructose 6-phosphate. Sorbitol 6-phosphate + NAD+ <=> D-Fructose 6-phosphate + NADH + H+ (R07133, EC 1.1.1.140). Catalysed by sorbitol-6-phosphate 2-dehydrogenase: SARI_00137.
  L-Allothreonine <=> Glycine. L-Allothreonine <=> Glycine + Acetaldehyde (R06171, EC 4.1.2.48). Catalysed by threonine aldolase: SARI_02028.
  1-(1-Alkenyl)-sn-glycero-3-phosphoethanolamine <=> O-1-Alk-1-enyl-2-acyl-sn-glycero-3-phosphoethanolamine. O-1-Alk-1-enyl-2-acyl-sn-glycero-3-phosphoethanolamine + H2O <=> 1-(1-Alkenyl)-sn-glycero-3-phosphoethanolamine + Carboxylate (R07379, EC 3.1.1.4). Catalysed by phospholipase A1/A2: SARI_03700.
  (R)-Lipoate <=> Lipoyl-AMP. ATP + (R)-Lipoate <=> Diphosphate + Lipoyl-AMP (R07770, EC 6.3.1.20). Catalysed by lipoate---protein ligase: SARI_03007.
  4-Fluoromuconolactone <=> 2-Maleylacetate. 4-Fluoromuconolactone + H2O <=> 2-Maleylacetate + Hydrofluoric acid (R08121, EC 3.1.1.45). Catalysed by carboxymethylenebutenolidase: SARI_03690.
  N-Acetyl-D-galactosamine <=> N-Acetyl-D-galactosamine 6-phosphate. N-Acetyl-D-galactosamine + Protein N(pi)-phospho-L-histidine <=> N-Acetyl-D-galactosamine 6-phosphate + Protein histidine (R08366, EC 2.7.1.-). Catalysed by N-acetylgalactosamine PTS system EIIA component: SARI_01161; N-acetylgalactosamine PTS system EIIB component: SARI_01158; N-acetylgalactosamine PTS system EIIC component: SARI_01159; N-acetylgalactosamine PTS system EIID component: SARI_01160.
  N-Acetyl-D-galactosamine 6-phosphate <=> D-Galactosamine 6-phosphate. N-Acetyl-D-galactosamine 6-phosphate + H2O <=> D-Galactosamine 6-phosphate + Acetate (R05168, EC 3.5.1.-). Catalysed by N-acetylgalactosamine-6-phosphate deacetylase: SARI_04363.
  D-Galactosamine <=> D-Galactosamine 6-phosphate. D-Galactosamine + Protein N(pi)-phospho-L-histidine <=> D-Galactosamine 6-phosphate + Protein histidine (R08367, EC 2.7.1.-). Catalysed by N-acetylgalactosamine PTS system EIIA component: SARI_01161.
  FADH2 <=> FAD. FADH2 + NAD+ <=> FAD + NADH + H+ (R09748, EC 1.5.1.36). Catalysed by flavin reductase (NADH): SARI_01905.
  Reduced riboflavin <=> Riboflavin. Reduced riboflavin + NAD+ <=> Riboflavin + NADH + H+ (R09750, EC 1.5.1.36, 1.5.1.41). Catalysed by flavin reductase (NADH): SARI_01905; NAD(P)H-flavin reductase: SARI_03678.
  Linamarin <=> Acetone cyanohydrin. Linamarin + H2O <=> Acetone cyanohydrin + beta-D-Glucose (R10040, EC 3.2.1.21). Catalysed by beta-glucosidase: SARI_00733.
  Biotin sulfoxide <=> Biotin. Biotin sulfoxide + NADPH + H+ <=> Biotin + NADP+ + H2O (R10127, EC 1.-.-.-). Catalysed by biotin/methionine sulfoxide reductase: SARI_03995.
  Propan-2-ol <=> Acetone. Propan-2-ol + NAD+ <=> Acetone + NADH + H+ (R10703, EC 1.1.1.-). Catalysed by alcohol dehydrogenase: SARI_03436.
  Propane-1,2-diol <=> Hydroxyacetone. Propane-1,2-diol + NAD+ <=> Hydroxyacetone + NADH + H+ (R10717, EC 1.1.1.6). Catalysed by glycerol dehydrogenase: SARI_03549.
  L-Allothreonine <=> L-2-Amino-3-oxobutanoic acid. L-Allothreonine + NADP+ <=> L-2-Amino-3-oxobutanoic acid + NADPH + H+ (R10851, EC 1.1.1.381). Catalysed by 3-hydroxy acid dehydrogenase / malonic semialdehyde reductase: SARI_01448.
  (S)-2-Aminobutanoate <=> 2-Oxobutanoate. (S)-2-Aminobutanoate + 2-Oxoglutarate <=> 2-Oxobutanoate + L-Glutamate (R10991, EC 2.6.1.42). Catalysed by branched-chain amino acid aminotransferase: SARI_03749.
  (S)-2-Aminobutanoate <=> gamma-L-Glutamyl-L-2-aminobutyrate. ATP + L-Glutamate + (S)-2-Aminobutanoate <=> ADP + Orthophosphate + gamma-L-Glutamyl-L-2-aminobutyrate (R10993, EC 6.3.2.2). Catalysed by glutamate---cysteine ligase: SARI_00155.
  gamma-L-Glutamyl-L-2-aminobutyrate <=> Ophthalmate. ATP + gamma-L-Glutamyl-L-2-aminobutyrate + Glycine <=> ADP + Orthophosphate + Ophthalmate (R10994, EC 6.3.2.3). Catalysed by glutathione synthase: SARI_04550.
  (R)-Lipoate <=> Enzyme N6-(lipoyl)lysine. ATP + (R)-Lipoate + [Lipoyl-carrier protein]-L-lysine <=> Protein N6-(lipoyl)lysine + AMP + Diphosphate (R11143, EC 6.3.1.20). Catalysed by lipoate---protein ligase: SARI_03007.
  H. pylori KDO2-lipid IVA <=> Stearoyl-KDO2-lipid IVA. Octadecanoyl-[acyl-carrier protein] + H. pylori KDO2-lipid IVA <=> Stearoyl-KDO2-lipid IVA + Acyl-carrier protein (R12193, EC 2.3.1.-). Catalysed by Kdo2-lipid IVA lauroyltransferase/acyltransferase: SARI_01843.
  Acyl-[acyl-carrier protein] <=> Acyl phosphate. Acyl-[acyl-carrier protein] + Orthophosphate <=> Acyl phosphate + Acyl-carrier protein (R12240, EC 2.3.1.274). Catalysed by phosphate acyltransferase: SARI_01806.
  (R)-Lipoate <=> Lipoylprotein. ATP + (R)-Lipoate + Glycine cleavage system H <=> Lipoylprotein + AMP + Diphosphate (R12433, EC 6.3.1.20). Catalysed by lipoate---protein ligase: SARI_03007.
  Dihydrolipoate <=> Dihydrolipoyl-AMP. ATP + Dihydrolipoate <=> Dihydrolipoyl-AMP + Diphosphate (R12434). Catalysed by lipoate---protein ligase: SARI_03007.
  Daidzin <=> Daidzein. Daidzin + H2O <=> Daidzein + beta-D-Glucose (R13051, EC 3.2.1.21). Catalysed by beta-glucosidase: SARI_00733.
  Acyl-[acyl-carrier protein] + Malonyl-[acyl-carrier protein] <=> 3-Oxoacyl-[acyl-carrier protein] + CO2 + Acyl-carrier protein (R02768, EC 2.3.1.179, 2.3.1.41). Catalysed by 3-oxoacyl-[acyl-carrier-protein] synthase I: SARI_00522; 3-oxoacyl-[acyl-carrier-protein] synthase II: SARI_01801.

Other genes on the map
  SARI_02194: hypothetical protein [K00424; EC 7.1.1.7]
  SARI_03780: hypothetical protein [K02108]
  SARI_03782: hypothetical protein [K02109]
  SARI_03781: hypothetical protein [K02110]
  SARI_03784: hypothetical protein [K02111; EC 7.1.2.2, 7.2.2.1]
  SARI_03786: hypothetical protein [K02112; EC 7.1.2.2, 7.2.2.1]
  SARI_03783: hypothetical protein [K02113]
  SARI_03787: hypothetical protein [K02114]
  SARI_03785: hypothetical protein [K02115]
  SARI_02493: hypothetical protein [K02299]
  SARI_02494: hypothetical protein [K02300]
  SARI_04684: hypothetical protein [K02431; EC 5.1.3.29]
  SARI_02257: hypothetical protein [K02564; EC 3.5.99.6]
  SARI_03922: hypothetical protein [K02840; EC 2.4.1.-]
  SARI_03929: hypothetical protein [K02841; EC 2.4.99.23]
  SARI_03930: hypothetical protein [K02843; EC 2.4.99.24]
  SARI_03919: hypothetical protein [K02844; EC 2.4.1.-]
  SARI_03928: hypothetical protein [K02847; EC 2.4.99.26]
  SARI_03920: hypothetical protein [K02848; EC 2.7.1.235]
  SARI_03918: hypothetical protein [K02849; EC 2.4.99.25]
  SARI_03925: hypothetical protein [K02850; EC 2.7.1.-]
  SARI_03923: hypothetical protein [K03278; EC 2.4.1.44]
  SARI_03924: hypothetical protein [K03279; EC 2.4.1.58]
  SARI_03820: hypothetical protein [K03532]
  SARI_03823: hypothetical protein [K03533]
  SARI_01104: hypothetical protein [K03587; EC 3.4.16.4]
  SARI_02879: hypothetical protein [K03587; EC 3.4.16.4]
  SARI_04299: hypothetical protein [K03814; EC 2.4.99.28]
  SARI_01780: hypothetical protein [K03885; EC 1.6.5.9]
  SARI_04044: hypothetical protein [K03885; EC 1.6.5.9]
  SARI_02807: hypothetical protein [K05365; EC 2.4.99.28, 3.4.16.4]
  SARI_04122: hypothetical protein [K05366; EC 2.4.99.28, 3.4.16.4]
  SARI_00346: hypothetical protein [K05367; EC 2.4.99.28]
  SARI_01038: hypothetical protein [K05515; EC 3.4.16.4]
  SARI_02292: hypothetical protein [K05515; EC 3.4.16.4]
  SARI_04622: hypothetical protein [K05908; EC 1.8.5.2]
  SARI_00825: hypothetical protein [K07258; EC 3.4.16.4]
  SARI_02067: hypothetical protein [K07258; EC 3.4.16.4]
  SARI_02296: hypothetical protein [K07258; EC 3.4.16.4]
  SARI_04325: hypothetical protein [K07259; EC 3.4.16.4, 3.4.21.-]
  SARI_03647: hypothetical protein [K15922; EC 3.2.1.199]
  SARI_00437: hypothetical protein [K21469; EC 3.4.16.4]
  SARI_04349: hypothetical protein [K24843]
  SARI_01127: hypothetical protein [K29029; EC 5.3.2.2]

Modules complete in this genome
  Valine/isoleucine biosynthesis, pyruvate => valine / 2-oxobutanoate => isoleucine (M00019)
  Serine biosynthesis, glycerate-3P => serine (M00020)
  Cysteine biosynthesis, serine => cysteine (M00021)
  Shikimate pathway, phosphoenolpyruvate + erythrose-4P => chorismate (M00022)
  Tryptophan biosynthesis, chorismate => tryptophan (M00023)
  Phenylalanine biosynthesis, chorismate => phenylpyruvate => phenylalanine (M00024)
  Tyrosine biosynthesis, chorismate => HPP => tyrosine (M00025)
  Riboflavin biosynthesis, plants and bacteria, GTP => riboflavin/FMN/FAD (M00125)
  Tetrahydrofolate biosynthesis, GTP => THF (M00126)
  Fumarate reductase, prokaryotes (M00150)
  C10-C20 isoprenoid biosynthesis, bacteria (M00364)
  Histidine biosynthesis, PRPP => histidine (M00026)
  Ornithine biosynthesis, glutamate => ornithine (M00028)
  Thiamine biosynthesis, prokaryotes, AIR (+ DXP/tyrosine) => TMP/TPP (M00127)
  De novo purine biosynthesis, PRPP + glutamine => IMP (M00048)
  Adenine ribonucleotide biosynthesis, IMP => ADP,ATP (M00049)
  Guanine ribonucleotide biosynthesis, IMP => GDP,GTP (M00050)
  De novo pyrimidine biosynthesis, glutamine (+ PRPP) => UMP (M00051)
  Pyrimidine ribonucleotide biosynthesis, UMP => UDP/UTP,CDP/CTP (M00052)
  Deoxyribonucleotide biosynthesis, ADP/GDP/CDP/UDP => dATP/dGTP/dCTP/dUTP (M00053)
  Polyamine biosynthesis, arginine => agmatine => putrescine => spermidine (M00133)
  KDO2-lipid A biosynthesis, Raetz pathway, LpxL-LpxM type (M00060)
  Glucuronate degradation, glucuronate => pyruvate + glyceraldehyde-3P (M00061)
  CMP-KDO biosynthesis, ribulose-5P => CMP-KDO (M00063)
  ADP-LDmanHep biosynthesis, sedoheptulose-7P => ADP-LDmanHep (M00064)
  Cytochrome bd ubiquinol oxidase (M00153)
  Histidine degradation, histidine => N-formiminoglutamate => glutamate (M00045)
  NADH:quinone oxidoreductase, prokaryotes (M00144)
  Succinate dehydrogenase, prokaryotes (M00149)
  Citrate cycle, first carbon oxidation, oxaloacetate => 2-oxoglutarate (M00010)
  Citrate cycle, second carbon oxidation, 2-oxoglutarate => oxaloacetate (M00011)
  Glyoxylate cycle (M00012)
  Glycolysis, core module involving three-carbon compounds (M00002)
  Gluconeogenesis, oxaloacetate => fructose-6P (M00003)
  Pentose phosphate pathway (Pentose phosphate cycle) (M00004)
  PRPP biosynthesis, ribose-5P => PRPP (M00005)
  Pentose phosphate pathway, oxidative phase, glucose-6P => ribulose-5P (M00006)
  Glycolysis (Embden-Meyerhof pathway), glucose => pyruvate (M00001)
  NAD biosynthesis, aspartate => quinolinate => NAD (M00115)
  Menaquinone biosynthesis, chorismate (+ polyprenyl-PP) => menaquinol (M00116)
  Ubiquinone biosynthesis, prokaryotes, chorismate (+ polyprenyl-PP) => ubiquinol (M00117)
  Glutathione biosynthesis, glutamate => glutathione (M00118)
  Pantothenate biosynthesis, valine/L-aspartate => pantothenate (M00119)
  Pentose phosphate pathway, non-oxidative phase, fructose-6P => ribose-5P (M00007)
  Entner-Doudoroff pathway, glucose-6P => glyceraldehyde-3P + pyruvate (M00008)
  Citrate cycle (TCA cycle, Krebs cycle) (M00009)
  Proline biosynthesis, glutamate => proline (M00015)
  Lysine biosynthesis, succinyl-DAP pathway, aspartate => lysine (M00016)
  Methionine biosynthesis, aspartate => homoserine => methionine (M00017)
  Threonine biosynthesis, aspartate => homoserine => threonine (M00018)
  Coenzyme A biosynthesis, pantothenate => CoA (M00120)
  Heme biosynthesis, plants and bacteria, glutamate => heme (M00121)
  Cobalamin biosynthesis, cobyrinate a,c-diamide => cobalamin (M00122)
  Biotin biosynthesis, pimeloyl-ACP/CoA => biotin (M00123)
  Pyridoxal phosphate biosynthesis, erythrose-4P => pyridoxal-P (M00124)
  C5 isoprenoid biosynthesis, non-mevalonate pathway (M00096)
  Assimilatory sulfate reduction, sulfate => H2S (M00176)
  Homoprotocatechuate degradation, homoprotocatechuate => 2-oxohept-3-enedioate (M00533)
  UDP-Glc biosynthesis, Glc => UDP-Glc (M00549)
  Ascorbate degradation, ascorbate => D-xylulose-5P (M00550)
  Glycine cleavage system (M00621)
  Galactose degradation, Leloir pathway, galactose => alpha-D-glucose-1P (M00632)
  Cytochrome o ubiquinol oxidase (M00417)
  UDP-Gal biosynthesis, Gal => UDP-Gal (M00554)
  Dissimilatory nitrate reduction, nitrate => ammonia (M00530)
  Trehalose biosynthesis, D-glucose-1P => trehalose (M00565)
  Isoleucine biosynthesis, threonine => 2-oxobutanoate => isoleucine (M00570)
  Pimeloyl-ACP biosynthesis, BioC-BioH pathway, malonyl-ACP => pimeloyl-ACP (M00572)
  F-type ATPase, prokaryotes and chloroplasts (M00157)
  Phosphate acetyltransferase-acetate kinase pathway, acetyl-CoA => acetate (M00579)
  Leucine biosynthesis, 2-oxoisovalerate => 2-oxoisocaproate (M00432)
  Fatty acid biosynthesis, initiation (M00082)
  Fatty acid biosynthesis, elongation (M00083)
  CAM (Crassulacean acid metabolism), dark (M00168)
  Pyruvate oxidation, pyruvate => acetyl-CoA (M00307)
  beta-Oxidation (M00087)
  Phosphatidylethanolamine (PE) biosynthesis, PA => PS => PE (M00093)
  Arginine biosynthesis, ornithine => arginine (M00844)
  Siroheme biosynthesis, glutamyl-tRNA => siroheme (M00846)
  Glycogen degradation, glycogen => glucose-6P (M00855)
  Glycogen biosynthesis, glucose-1P => glycogen/starch (M00854)
  Arginine succinyltransferase pathway, arginine => glutamate (M00879)
  Lipoic acid biosynthesis, plants and bacteria, octanoyl-ACP => dihydrolipoyl-E2/H (M00881)
  Molybdenum cofactor biosynthesis, GTP => molybdenum cofactor (M00880)
  Pyrimidine deoxyribonucleotide biosynthesis, UDP => dTTP (M00938)
  Proline degradation, proline => glutamate (M00970)
  Lysine degradation, bacteria, L-lysine => succinate (M00956)
  UDP-GlcNAc biosynthesis, prokaryotes, Fru-6P => UDP-GlcNAc (M00909)
  Aerobactin biosynthesis, lysine => aerobactin (M00918)
  Thiamine salvage pathway, HMP/HET => TMP (M00899)
  Ubiquinone biosynthesis, O2-independent, prokaryotes, chorismate (+ polyprenyl-PP) => ubiquinol (M00989)
  UDP-MurNAc biosynthesis, Fru-6P => UDP-MurNAc (M00995)
  GDP-L-Fuc biosynthesis, GDP-Man => GDP-L-Fuc (M01016)
  PreQ1 biosynthesis, GTP => 7-Aminomethyl-7-deazaguanine (M00988)
  Sulfoquinovose degradation, sulfoglycolytic Embden-Meyerhof pathway, beta-sulfoquinovose => (S)-DHPS (M01049)
  UDP-ManNAcA biosynthesis, UDP-GlcNAc => UDP-ManNAcA (M01014)
  dTDP-D-Fuc4NAc biosynthesis, Glc-1P => dTDP-D-Fuc4NAc (M01025)
  Methylcitrate cycle (M00982)
  GDP-Man biosynthesis, Fru-6P => GDP-Man (M01000)
